One subsystem of AGORA 1.03 Butyricimonas synergistica DSM 23225, a genome-scale metabolic model of Butyricimonas synergistica DSM 23225: 109 reactions and 49 genes.

reaction | equation | compartment | EC | gene rule | PMID
1,2 diacylglycerol transport (extracellular to cytoplasm, n-C18:0) | 1,2-Diacyl-sn-glycerol (dioctadecanoyl, n-C18:0) [extracellular space] => 1,2-Diacyl-sn-glycerol (dioctadecanoyl, n-C18:0) [cytosol] | several | - | - | -
2-Demethylmenaquinone 8 uptake via ABC transporter | 2-Demethylmenaquinone 8 [extracellular space] + ATP [cytosol] + Water [cytosol] => 2-Demethylmenaquinone 8 [cytosol] + ADP [cytosol] + proton [cytosol] + hydrogenphosphate [cytosol] | several | - | - | -
3-Methyl-2-oxopentanoate transport via proton symport reversible | 3-methyl-2-oxopentanoate [extracellular space] + proton [extracellular space] <=> 3-methyl-2-oxopentanoate [cytosol] + proton [cytosol] | several | - | - | -
4-aminobenzoic acid transport via proton symport | 4-Aminobenzoate [extracellular space] + proton [extracellular space] => 4-Aminobenzoate [cytosol] + proton [cytosol] | several | - | - | -
Acetaldehyde Reversible Transport | acetaldehyde [extracellular space] <=> acetaldehyde [cytosol] | several | - | - | -
Acetate Reversible Transport via Proton Symport | acetate [extracellular space] + proton [extracellular space] <=> acetate [cytosol] + proton [cytosol] | several | - | - | -
adenine transport in via proton symport, reversible | Adenine [extracellular space] + proton [extracellular space] <=> Adenine [cytosol] + proton [cytosol] | several | - | - | -
Adenosylcobalamin transport via ABC system | Adenosylcobalamin [extracellular space] + ATP [cytosol] + Water [cytosol] => Adenosylcobalamin [cytosol] + ADP [cytosol] + proton [cytosol] + hydrogenphosphate [cytosol] | several | - | (g.29568.CDS.3055 or g.29568.CDS.3372) and g.29568.CDS.3965 and (g.29568.CDS.3080 or g.29568.CDS.3180) | -
L-Alanine Reversible Transport via Proton Symport | L-alanine [extracellular space] + proton [extracellular space] <=> L-alanine [cytosol] + proton [cytosol] | several | - | g.29568.CDS.73 | -
AMP transport in via proton symport, irreversible | AMP [extracellular space] + proton [extracellular space] => AMP [cytosol] + proton [cytosol] | several | - | - | -
L-arganine reversible transport via proton symport | L-argininium(1+) [extracellular space] + proton [extracellular space] <=> L-argininium(1+) [cytosol] + proton [cytosol] | several | - | - | -
L-asparagine reversible transport via proton symport | L-asparagine [extracellular space] + proton [extracellular space] <=> L-asparagine [cytosol] + proton [cytosol] | several | - | - | -
L-aspartate reversible transport via proton symport | L-aspartate(1-) [extracellular space] + proton [extracellular space] <=> L-aspartate(1-) [cytosol] + proton [cytosol] | several | - | - | -
Butyrate Transport via Proton Symport, Reversible | butyrate [extracellular space] + proton [extracellular space] <=> butyrate [cytosol] + proton [cytosol] | several | - | - | -
Calcium transport via proton antiport, irreversible | calcium(2+) [extracellular space] + proton [cytosol] => calcium(2+) [cytosol] + proton [extracellular space] | several | - | unknown gene | -
Cob(1)alamin transport via ABC system | ATP [cytosol] + Cob(I)alamin [extracellular space] + Water [cytosol] => ADP [cytosol] + Cob(I)alamin [cytosol] + proton [cytosol] + hydrogenphosphate [cytosol] | several | 3.6.3.33 | g.29568.CDS.3779 and g.29568.CDS.3965 and (g.29568.CDS.3055 or g.29568.CDS.3372) and (g.29568.CDS.3080 or g.29568.CDS.3180) | -
Cob(II)alamin transport via ABC system | ATP [cytosol] + Cob(II)alamin [extracellular space] + Water [cytosol] => ADP [cytosol] + Cob(II)alamin [cytosol] + proton [cytosol] + hydrogenphosphate [cytosol] | several | - | (g.29568.CDS.3180 or g.29568.CDS.3080) and g.29568.CDS.3965 and (g.29568.CDS.3055 or g.29568.CDS.3372) | -
cadmium transport out via ABC system | ATP [cytosol] + Cadmium [cytosol] + Water [cytosol] => ADP [cytosol] + Cadmium [extracellular space] + proton [cytosol] + hydrogenphosphate [cytosol] | several | 3.6.3.3, 3.6.3.46 | g.29568.CDS.1045 or g.29568.CDS.3290 | -
cadmium transport out via antiport, reversible | Cadmium [cytosol] + proton [extracellular space] + potassium [extracellular space] <=> Cadmium [extracellular space] + proton [cytosol] + potassium [cytosol] | several | - | g.29568.CDS.3350 | -
potassium transport via uniport reversible (facilitated diffusion) | potassium [extracellular space] <=> potassium [cytosol] | several | - | g.29568.CDS.3178 or g.29568.CDS.421 | -
potassium proton antiporter irreversible | proton [extracellular space] + potassium [cytosol] => proton [cytosol] + potassium [extracellular space] | several | - | g.29568.CDS.3133 or g.29568.CDS.2717 or g.29568.CDS.2547 or g.29568.CDS.3026 | -
Zinc transport out via antiport | proton [extracellular space] + potassium [extracellular space] + Zinc [cytosol] <=> proton [cytosol] + potassium [cytosol] + Zinc [extracellular space] | several | - | g.29568.CDS.3350 | -
zinc transport via ABC system | ATP [cytosol] + Water [cytosol] + Zinc [extracellular space] => ADP [cytosol] + proton [cytosol] + hydrogenphosphate [cytosol] + Zinc [cytosol] | several | 3.6.3.5 | g.29568.CDS.2750 and g.29568.CDS.2255 and g.29568.CDS.2618 | -
CO2 Transporter via Diffusion | carbon dioxide [extracellular space] <=> carbon dioxide [cytosol] | several | - | unknown gene | -
chromate transport out via proton antiport | chromate [cytosol] + proton [extracellular space] <=> chromate [extracellular space] + proton [cytosol] | several | - | g.29568.CDS.1481 or g.29568.CDS.1408 | -
cytosine transport inout via proton symporter | cytosine [extracellular space] + proton [extracellular space] <=> cytosine [cytosol] + proton [cytosol] | several | - | - | -
L-cysteine reversible transport via proton symport | L-cysteine [extracellular space] + proton [extracellular space] <=> L-cysteine [cytosol] + proton [cytosol] | several | - | - | -
Cytidine Transport in via Proton Symport, Reversible | Cytidine [extracellular space] + proton [extracellular space] <=> Cytidine [cytosol] + proton [cytosol] | several | - | - | -
deoxyadenosine transport in via proton symport reversible | 2-deoxyadenosine [extracellular space] + proton [extracellular space] <=> 2-deoxyadenosine [cytosol] + proton [cytosol] | several | - | - | -
D-Alanine Transport via Proton Symport | D-alanine [extracellular space] + proton [extracellular space] <=> D-alanine [cytosol] + proton [cytosol] | several | - | g.29568.CDS.73 | -
M-diaminopimelic acid ABC transport | meso-2,6-Diaminoheptanedioate [extracellular space] + ATP [cytosol] + Water [cytosol] => meso-2,6-Diaminoheptanedioate [cytosol] + ADP [cytosol] + proton [cytosol] + hydrogenphosphate [cytosol] | several | - | unknown gene | -
deoxycytidine transport in via proton symport reversible | Deoxycytidine [extracellular space] + proton [extracellular space] <=> Deoxycytidine [cytosol] + proton [cytosol] | several | - | - | -
Deoxyguanosine transport via proton symport reversible | Deoxyguanosine [extracellular space] + proton [extracellular space] <=> Deoxyguanosine [cytosol] + proton [cytosol] | several | - | - | -
iron (II) transport via ABC system | ATP [cytosol] + Fe2+ [extracellular space] + Water [cytosol] => ADP [cytosol] + Fe2+ [cytosol] + proton [cytosol] + hydrogenphosphate [cytosol] | several | - | g.29568.CDS.1972 | -
Fe2 NAD oxidoreductase | 2 Fe2+ + proton + Nicotinamide adenine dinucleotide <=> 2 Fe3+ + Nicotinamide adenine dinucleotide - reduced | cytosol | - | g.29568.CDS.3582 or g.29568.CDS.2484 | -
iron (III) transport via ABC system | ATP [cytosol] + Fe3+ [extracellular space] + Water [cytosol] => ADP [cytosol] + Fe3+ [cytosol] + proton [cytosol] + hydrogenphosphate [cytosol] | several | 3.6.3.30 | unknown gene | -
formate transport in via proton symport | Formate [extracellular space] + proton [extracellular space] <=> Formate [cytosol] + proton [cytosol] | several | - | - | -
Glycoaldehydye reversible transport | glycolaldehyde [extracellular space] <=> glycolaldehyde [cytosol] | several | - | - | -
D-glucose transport via ABC system | ATP [cytosol] + D-glucose [extracellular space] + Water [cytosol] => ADP [cytosol] + D-glucose [cytosol] + proton [cytosol] + hydrogenphosphate [cytosol] | several | 3.6.3.17 | - | -
L-glutamine reversible transport via proton symport | L-glutamine [extracellular space] + proton [extracellular space] <=> L-glutamine [cytosol] + proton [cytosol] | several | - | - | -
4-aminobutyrate/glutamate antiport | 4-Aminobutanoate [cytosol] + L-glutamate(1-) [extracellular space] <=> 4-Aminobutanoate [extracellular space] + L-glutamate(1-) [cytosol] | several | - | g.29568.CDS.261 | -
L-glutamate transport via proton symport, reversible | L-glutamate(1-) [extracellular space] + proton [extracellular space] <=> L-glutamate(1-) [cytosol] + proton [cytosol] | several | - | g.29568.CDS.2359 | -
Glycine betaine transport via ABC system | ATP [cytosol] + glycine betaine [extracellular space] + Water [cytosol] => ADP [cytosol] + glycine betaine [cytosol] + proton [cytosol] + hydrogenphosphate [cytosol] | several | - | g.29568.CDS.971 | -
glycerol-3-phosphate transport in via proton symport | Glycerol 3-phosphate [extracellular space] + proton [extracellular space] <=> Glycerol 3-phosphate [cytosol] + proton [cytosol] | several | - | g.29568.CDS.1988 or g.29568.CDS.3347 | -
Glycerol Transport via Channel | Glycerol [cytosol] <=> Glycerol [extracellular space] | several | - | g.29568.CDS.2534 | -
Glycine Reversible Transport via Proton Symport | Glycine [extracellular space] + proton [extracellular space] <=> Glycine [cytosol] + proton [cytosol] | several | - | - | -
oxidized glutathione irreversible uniport | Oxidized glutathione [extracellular space] => Oxidized glutathione [cytosol] | several | - | unknown gene | -
Transport of Guanine | Guanine [extracellular space] <=> Guanine [cytosol] | several | - | - | -
guanine transport in via proton symport | Guanine [extracellular space] + proton [extracellular space] => Guanine [cytosol] + proton [cytosol] | several | - | - | -
H2O Transport via Diffusion | Water [extracellular space] <=> Water [cytosol] | several | - | unknown gene | -
hydrogen transport | Hydrogen [cytosol] <=> Hydrogen [extracellular space] | several | - | - | -
Hexadecanoate transport via proton symport | proton [extracellular space] + Hexadecanoate (n-C16:0) [extracellular space] => proton [cytosol] + Hexadecanoate (n-C16:0) [cytosol] | several | - | g.29568.CDS.1590 | -
Heme transport via ABC system | ATP [cytosol] + Water [cytosol] + Protoheme [extracellular space] => ADP [cytosol] + proton [cytosol] + Protoheme [cytosol] + hydrogenphosphate [cytosol] | several | 3.6.3.41 | unknown gene | -
Mercury (Hg+2) ABC transporter | ATP [cytosol] + Water [cytosol] + Hg2+ [cytosol] => ADP [cytosol] + proton [cytosol] + Hg2+ [extracellular space] + hydrogenphosphate [cytosol] | several | - | g.29568.CDS.1045 or g.29568.CDS.3290 | -
Indole transport via proton symport, reversible | proton [extracellular space] + Indole [extracellular space] <=> proton [cytosol] + Indole [cytosol] | several | - | - | -
Transport of Inosine (Diffusion) | Inosine [extracellular space] <=> Inosine [cytosol] | several | - | - | -
Isobutyrate transport via proton symport | proton [extracellular space] + Isobutyrate, 2-Methylpropanoate [extracellular space] <=> proton [cytosol] + Isobutyrate, 2-Methylpropanoate [cytosol] | several | - | - | -
L-leucine reversible transport via proton symport | proton [extracellular space] + L-leucine [extracellular space] <=> proton [cytosol] + L-leucine [cytosol] | several | - | - | -
L-lysine reversible transport via proton symport | proton [extracellular space] + L-lysinium(1+) [extracellular space] <=> proton [cytosol] + L-lysinium(1+) [cytosol] | several | - | - | -
L-Lactate Reversible Transport via Proton Symport | proton [extracellular space] + (S)-lactate [extracellular space] <=> proton [cytosol] + (S)-lactate [cytosol] | several | - | g.29568.CDS.788 | -
mannose transport via ABC transporter | ATP [cytosol] + Water [cytosol] + D-Mannose [extracellular space] => ADP [cytosol] + proton [cytosol] + D-Mannose [cytosol] + hydrogenphosphate [cytosol] | several | - | - | -
L-methionine-S-oxide reductase, reversible | L-Methionine Sulfoxide + Reduced thioredoxin <=> Water + L-methionine + Oxidized thioredoxin | cytosol | - | g.29568.CDS.144 | -
L-methionine reversible transport via proton symport | proton [extracellular space] + L-methionine [extracellular space] <=> proton [cytosol] + L-methionine [cytosol] | several | - | - | -
Menaquinone Secretion/ Uptake (Menaquinone 8) | Menaquinone 8 [cytosol] <=> Menaquinone 8 [extracellular space] | several | - | - | -
manganese transport in via proton symport | proton [extracellular space] + Mn2+ [extracellular space] => proton [cytosol] + Mn2+ [cytosol] | several | - | g.29568.CDS.3147 | -
Nicotinic acid transport by proton symport reversible | proton [cytosol] + Nicotinate [cytosol] <=> proton [extracellular space] + Nicotinate [extracellular space] | several | - | - | -
Sodium Proton Antiporter (H:Na Is 1:1) | proton [extracellular space] + Sodium [cytosol] <=> proton [cytosol] + Sodium [extracellular space] | several | - | g.29568.CDS.283 or (g.29568.CDS.3446 or g.29568.CDS.742) or ((g.29568.CDS.3446 or g.29568.CDS.742) and unknown gene) | -
Nicotinamide transport by proton symport reversible | proton [cytosol] + Nicotinamide [cytosol] <=> proton [extracellular space] + Nicotinamide [extracellular space] | several | - | - | -
Transport of Ammonium ion | Ammonium [extracellular space] <=> Ammonium [cytosol] | several | - | - | -
O2 Transport (Diffusion) | O2 [extracellular space] <=> O2 [cytosol] | several | - | unknown gene | -
Octadecanoate transport via proton symport | proton [extracellular space] + octadecanoate (n-C18:0) [extracellular space] => proton [cytosol] + octadecanoate (n-C18:0) [cytosol] | several | - | g.29568.CDS.1590 | -
Fatty Acid Transport via Diffusion | octadecenoate (n-C18:1) [extracellular space] <=> octadecenoate (n-C18:1) [cytosol] | several | - | - | -
orntithine reversible transport in via proton symport | proton [extracellular space] + Ornithine [extracellular space] <=> proton [cytosol] + Ornithine [cytosol] | several | - | - | -
Lead (Pb+2) ABC transporter | ATP [cytosol] + Water [cytosol] + Lead [cytosol] => ADP [cytosol] + proton [cytosol] + Lead [extracellular space] + hydrogenphosphate [cytosol] | several | - | g.29568.CDS.3290 or g.29568.CDS.1045 | -
L-phenylalanine reversible transport via proton symport | proton [extracellular space] + L-phenylalanine [extracellular space] <=> proton [cytosol] + L-phenylalanine [cytosol] | several | - | - | -
phosphate transport via ABC system | ATP [cytosol] + Water [cytosol] + hydrogenphosphate [extracellular space] => ADP [cytosol] + proton [cytosol] + 2 hydrogenphosphate [cytosol] | several | 3.6.3.27 | g.29568.CDS.3409 and g.29568.CDS.3419 and g.29568.CDS.3265 and (g.29568.CDS.3301 or g.29568.CDS.2409) | -
Transport of Orthophosphate | proton [extracellular space] + hydrogenphosphate [extracellular space] <=> proton [cytosol] + hydrogenphosphate [cytosol] | several | - | g.29568.CDS.891 | -
PIt7ir | 3 Sodium [extracellular space] + hydrogenphosphate [extracellular space] => 3 Sodium [cytosol] + hydrogenphosphate [cytosol] | several | - | g.29568.CDS.1104 | -
Pantothenate transport via ECF transporter | ATP [cytosol] + Water [cytosol] + (R)-Pantothenate [extracellular space] => ADP [cytosol] + proton [cytosol] + hydrogenphosphate [cytosol] + (R)-Pantothenate [cytosol] | several | - | - | -
Propionate transport via proton symport reversible | proton [cytosol] + propionate [cytosol] <=> proton [extracellular space] + propionate [extracellular space] | several | - | - | -
Diphosphate export via proton symport | proton [cytosol] + Diphosphate [cytosol] => proton [extracellular space] + Diphosphate [extracellular space] | several | - | g.29568.CDS.891 | -
L-proline transport via ABC system | ATP [cytosol] + Water [cytosol] + L-proline [extracellular space] => ADP [cytosol] + proton [cytosol] + hydrogenphosphate [cytosol] + L-proline [cytosol] | several | - | g.29568.CDS.971 | -
L-Proline Reversible Transport via Proton Symport | proton [extracellular space] + L-proline [extracellular space] <=> proton [cytosol] + L-proline [cytosol] | several | - | - | -
Pyridoxamine transport via ECF transporter | ATP [cytosol] + Water [cytosol] + Pyridoxamine [extracellular space] => ADP [cytosol] + proton [cytosol] + hydrogenphosphate [cytosol] + Pyridoxamine [cytosol] | several | - | - | -
Pyridoxine transport via ECF transporter | ATP [cytosol] + Water [cytosol] + Pyridoxine [extracellular space] => ADP [cytosol] + proton [cytosol] + hydrogenphosphate [cytosol] + Pyridoxine [cytosol] | several | - | - | -
Pyridoxal transport via ECF transporter | ATP [cytosol] + Water [cytosol] + Pyridoxal [extracellular space] => ADP [cytosol] + proton [cytosol] + hydrogenphosphate [cytosol] + Pyridoxal [cytosol] | several | - | - | -
Ubiquinone-8 uptake via ABC transporter | ATP [cytosol] + Water [cytosol] + Ubiquinone-8 [extracellular space] => ADP [cytosol] + proton [cytosol] + hydrogenphosphate [cytosol] + Ubiquinone-8 [cytosol] | several | - | - | -
L-serine reversible transport via proton symport | proton [extracellular space] + L-serine [extracellular space] <=> proton [cytosol] + L-serine [cytosol] | several | - | - | -
Siroheme transport via ABC system | ATP [cytosol] + Water [cytosol] + Siroheme [extracellular space] => ADP [cytosol] + proton [cytosol] + hydrogenphosphate [cytosol] + Siroheme [cytosol] | several | - | - | -
sulfate transport in via proton symport | proton [extracellular space] + sulfate [extracellular space] <=> proton [cytosol] + sulfate [cytosol] | several | - | g.29568.CDS.3987 | -
spermidine transport via ABC system | ATP [cytosol] + Water [cytosol] + Spermidine [extracellular space] => ADP [cytosol] + proton [cytosol] + hydrogenphosphate [cytosol] + Spermidine [cytosol] | several | 3.6.3.31 | unknown gene | -
succinate transport via proton symport | proton [extracellular space] + Succinate [extracellular space] <=> proton [cytosol] + Succinate [cytosol] | several | - | - | -
Thymidine Transport in via Proton Symport Reversible | proton [extracellular space] + Thymidine [extracellular space] <=> proton [cytosol] + Thymidine [cytosol] | several | - | - | -
Thiamine Transport in via Proton Antiport | proton [cytosol] + Thiamin [extracellular space] <=> proton [extracellular space] + Thiamin [cytosol] | several | - | unknown gene | -
L-threonine reversible transport via proton symport | proton [extracellular space] + L-threonine [extracellular space] <=> proton [cytosol] + L-threonine [cytosol] | several | - | - | -
L-tryptophan reversible transport via proton symport | proton [extracellular space] + L-tryptophan [extracellular space] <=> proton [cytosol] + L-tryptophan [cytosol] | several | - | unknown gene | -
Tetradecanoate transport via proton symport | proton [extracellular space] + tetradecanoate (n-C14:0) [extracellular space] => proton [cytosol] + tetradecanoate (n-C14:0) [cytosol] | several | - | g.29568.CDS.1590 | -
L-tyrosine reversible transport via proton symport | proton [extracellular space] + L-tyrosine [extracellular space] <=> proton [cytosol] + L-tyrosine [cytosol] | several | - | - | -
uracil transport in via proton symport | proton [extracellular space] + uracil [extracellular space] => proton [cytosol] + uracil [cytosol] | several | - | g.29568.CDS.2526 | -
Uridine Transport in via Proton Symport Reversible | proton [extracellular space] + Uridine [extracellular space] <=> proton [cytosol] + Uridine [cytosol] | several | - | - | -
L-valine reversible transport via proton symport | proton [extracellular space] + L-valine [extracellular space] <=> proton [cytosol] + L-valine [cytosol] | several | - | unknown gene | -
Major Facilitator (Mfs) Tcdb:2.A.18.6.3 | L-glutamate(1-) [extracellular space] + Sodium [extracellular space] => L-glutamate(1-) [cytosol] + Sodium [cytosol] | several | - | g.29568.CDS.2359 | -
Major Facilitator(MFS) TCDB:2.A.1.14.6 | Chloride [extracellular space] <=> Chloride [cytosol] | several | - | g.29568.CDS.880 | -
cobalt transport in/out via permease (no H+) | Co2+ [cytosol] <=> Co2+ [extracellular space] | several | - | g.29568.CDS.2306 or g.29568.CDS.3940 | -
Cobalt transport via ABC system | ATP [cytosol] + Co2+ [extracellular space] + Water [cytosol] => ADP [cytosol] + Co2+ [cytosol] + proton [cytosol] + hydrogenphosphate [cytosol] | several | - | - | -
Copper transport via ABC system | ATP [cytosol] + Cu2+ [extracellular space] + Water [cytosol] => ADP [cytosol] + Cu2+ [cytosol] + proton [cytosol] + hydrogenphosphate [cytosol] | several | 3.6.3.4 | g.29568.CDS.1045 or g.29568.CDS.3290 | -
Copper export via ATPase | ATP [cytosol] + Cu2+ [cytosol] + Water [cytosol] => ADP [cytosol] + Cu2+ [extracellular space] + proton [cytosol] + hydrogenphosphate [cytosol] | several | 3.6.3, 3.6.3.4 | g.29568.CDS.3290 or g.29568.CDS.1045 | -
magnesium transport via ABC system | ATP [cytosol] + Water [cytosol] + magnesium [extracellular space] => ADP [cytosol] + proton [cytosol] + magnesium [cytosol] + hydrogenphosphate [cytosol] | several | 3.6.3.2 | unknown gene | -
magnesium transport in/out via permease (no H+) | magnesium [cytosol] <=> magnesium [extracellular space] | several | - | g.29568.CDS.2306 or g.29568.CDS.3940 | -

Genes: g.29568.CDS.3055, g.29568.CDS.3372, g.29568.CDS.3965, g.29568.CDS.3080, g.29568.CDS.3180, g.29568.CDS.73, g.29568.CDS.3779, g.29568.CDS.1045, g.29568.CDS.3290, g.29568.CDS.3350, g.29568.CDS.2306, g.29568.CDS.3940, g.29568.CDS.1481, g.29568.CDS.1408, g.29568.CDS.3582, g.29568.CDS.2484, g.29568.CDS.1972, g.29568.CDS.261, g.29568.CDS.2359, g.29568.CDS.971, g.29568.CDS.1988, g.29568.CDS.3347, g.29568.CDS.2534, g.29568.CDS.1590, g.29568.CDS.3178, g.29568.CDS.421, g.29568.CDS.3133, g.29568.CDS.2717, g.29568.CDS.2547, g.29568.CDS.3026, g.29568.CDS.788, g.29568.CDS.144, g.29568.CDS.3147, g.29568.CDS.283, g.29568.CDS.3446, g.29568.CDS.742, g.29568.CDS.3409, g.29568.CDS.3419, g.29568.CDS.3265, g.29568.CDS.3301, g.29568.CDS.2409, g.29568.CDS.891, g.29568.CDS.1104, g.29568.CDS.3987, g.29568.CDS.2526, g.29568.CDS.2750, g.29568.CDS.2255, g.29568.CDS.2618, g.29568.CDS.880

Subsystem: Transport, extracellular